3-hydroxypropanoate/4-hydroxybutanate cycle in an organism or community that the file does not name
Subsystem of Generated by homology with MetaCyc database (JunGeng/Microbiota-D3), a genome-scale metabolic model of an organism or community that the file does not name. It holds 4 reactions and 5 genes.

1. 4-hydroxybutyryl-CoA synthetase, EC 6.2.1.40
   4-hydroxybutanoate + ATP + CoA => 4-hydroxybutanoyl-CoA + AMP + diphosphate  (system)
   Genes: WP_005352811.1

2. propionyl-CoA carboxylase;propionyl CoA carboxylase, EC 6.4.1.3
   ATP + hydrogencarbonate + propanoyl-CoA <=> ADP + (S)-methylmalonyl-CoA + H+ + phosphate  (system)
   Genes: WP_005358109.1

3. acetyl-CoA carboxyltransferase;acetyl-CoA carboxylase;acetyl-CoA carboxytransferase;acetyl/propionyl-coa carboxylase alpha chain;Biotin carboxylase;acetyl CoA carboxytransferase, EC 2.1.3.15
   acetyl-CoA + a [BCCP dimer]-N6-carboxybiotinyl-L-lysine => malonyl-CoA + a [BCCP dimer]-N6-biotinyl-L-lysine  (system)
   Genes: WP_005356467.1 or WP_005356468.1

4. biotin carboxylase;Biotin carboxylase, EC 6.3.4.14
   ATP + hydrogencarbonate + a [BCCP dimer]-N6-biotinyl-L-lysine => ADP + H+ + phosphate + a [BCCP dimer]-N6-carboxybiotinyl-L-lysine  (system)
   Genes: WP_005356466.1

Genes: WP_005352811.1, WP_005356467.1, WP_005356468.1, WP_005356466.1, WP_005358109.1